NT5044 (franciscozorrilla/melanie_screen_GEMs): TCA cycle
Organism: an organism or community that the file does not name
4 reactions and 3 genes.
The model file names no subsystems; reactions are grouped by the subsystem or pathway that their identifiers have in BiGG, VMH, KEGG or MetaCyc, so a group may be only a fragment of its pathway.

1. FRD5, EC 1.3.99.1
   Fumarate + Menaquinol 6 -> Succinate + Menaquinone 6  (cytosol)
   Genes: NC_017867_1_1025

2. Pyruvate carboxylase (PC), EC 6.4.1.1
   ATP + Bicarbonate + Pyruvate -> ADP + H+ + Oxaloacetate + Phosphate  (cytosol)
   Genes: NC_017867_1_1046

3. Pyruvate dehydrogenase (dihydrolipoamide dehydrogenase) reversible (PDHcr), EC 1.8.1.4
   NAD+ + Dihydrolipoamide -> H+ + NADH + Lipoamide  (cytosol)
   Genes: NC_017867_1_673

4. Oxoglutarate dehydrogenase (lipoamide) (AKGDa), EC 1.2.4.2
   2-Oxoglutarate + H+ + Lipoamide <-> CO2 + S Succinyldihydrolipoamide  (cytosol)